# Glycerolipid metabolism - Chlamydia trachomatis A/7249
KEGG pathway ctrz00561
Organism: Chlamydia trachomatis A/7249 (Prokaryotes > Bacteria > Chlamydiota > Chlamydia)
The steps and any description are KEGG's general ones. This genome's genes are matched to them by orthology.
Class: Metabolism > Lipid metabolism

## Triacylglycerol biosynthesis (module M00089, partly present)
(1) sn-Glycerol 3-phosphate => 1-Acyl-sn-glycerol 3-phosphate. sn-Glycerol 3-phosphate + Acyl-CoA <=> 1-Acyl-sn-glycerol 3-phosphate + CoA (R00851, EC 2.3.1.15). Catalysed by glycerol-3-phosphate O-acyltransferase: A7249_00868.
(2) 1-Acyl-sn-glycerol 3-phosphate => Phosphatidate. Phosphatidate + CoA <=> 1-Acyl-sn-glycerol 3-phosphate + Acyl-CoA (R02241, EC 2.3.1.51). Catalysed by 1-acyl-sn-glycerol-3-phosphate acyltransferase: A7249_00835, A7249_00485.
(3) Phosphatidate => 1,2-Diacyl-sn-glycerol. Reaction R02239. No gene is listed for this step.
(4) 1,2-Diacyl-sn-glycerol => Triacylglycerol. Reaction R02251. No gene is listed for this step.

## Further reactions
  Acyl-[acyl-carrier protein] => Acyl phosphate. Acyl-[acyl-carrier protein] + Orthophosphate <=> Acyl phosphate + Acyl-carrier protein (R12240, EC 2.3.1.274). Catalysed by phosphate acyltransferase: A7249_00872.
